One subsystem of AGORA2 Propionibacterium avidum 44067, a genome-scale metabolic model of Propionibacterium avidum 44067, version 2.01: 5 reactions and 3 genes.
Reactions are grouped by the subsystem they have in other AGORA2 strains.

1. Propanoate:CoA ligase (AMP-forming) irreversible
   ATP + H+ + Propionate → Propinol adenylate + Diphosphate  (cytoplasm)
   Genes: g.30858.CDS.1609

2. Propinol Adenylate:Coa Ligase (AMP-Forming) Ec:6.2.1.17 Ec:6.2.1.1
   Propinol adenylate + CoA ⇌ AMP + H+ + Propanoyl-CoA  (cytoplasm)
   Genes: g.30858.CDS.1609
   MetaNetX MNXR5630

3. ATP:(R)-Glycerate 3-Phosphotransferase Ec:2.7.1.31
   ATP + D-glycerate → 3-Phospho-D-glycerate + ADP + H+  (cytoplasm)
   Genes: g.30858.CDS.2003
   MetaNetX MNXR2756

4. Isocitrate:NADP+ Oxidoreductase (Decarboxylating) Ec:1.1.1.42
   Isocitrate + NADP+ ⇌ oxalatosuccinate(3-) + H+ + NADPH  (cytoplasm)
   Genes: g.30858.CDS.972
   KEGG R01899; MetaNetX MNXR105340

5. Oxalosuccinate:NADP+ Oxidoreductase (Decarboxylating) Ec:1.1.1.42
   oxalatosuccinate(3-) + H+ → 2-Oxoglutarate + CO2  (cytoplasm)
   Genes: g.30858.CDS.972
   KEGG R00268; MetaNetX MNXR105305

Genes: g.30858.CDS.972, g.30858.CDS.1609, g.30858.CDS.2003

Subsystem: Unassigned